One subsystem of SRR9219911.asm1 (Gibbons-Lab/2021_microbiome_course_data), a genome-scale metabolic model of an organism or community that the file does not name: 12 reactions and 16 genes.
The model file names no subsystems; reactions are grouped by the subsystem or pathway that their identifiers have in BiGG, VMH, KEGG or MetaCyc, so a group may be only a fragment of its pathway.

1. Alanine glyoxylate aminotransferase  irreversible, EC 2.6.1.44
   L-Alanine + Glyoxylate <=> Glycine + Pyruvate  (cytosol)
   Genes: k141_18_18

2. Glycine hydroxymethyltransferase, reversible, EC 2.1.2.1
   L-Serine + 5,6,7,8-Tetrahydrofolate <=> Glycine + H2O + 5,10-Methylenetetrahydrofolate  (cytosol)
   Genes: k141_35_275

3. D-serine dehydrogenase
   NADP+ + D-Serine <=> 2-Aminomalonate semialdehyde + H+ + NADPH  (cytosol)
   Genes: k141_16_96

4. L-serine dehydrogenase, EC 1.1.1.276
   NADP+ + L-Serine <=> 2-Aminomalonate semialdehyde + H+ + NADPH  (cytosol)
   Genes: k141_16_96 or k141_22_37

5. Glycerate kinase, EC 2.7.1.165, 2.7.1.31
   ATP + (R)-Glycerate => D-Glycerate 2-phosphate + ADP + H+  (cytosol)
   Genes: k141_35_359

6. Homoserine dehydrogenase  NADH   irreversible, EC 1.1.1.3
   L-Aspartate 4-semialdehyde + H+ + NADH => L-Homoserine + NAD+  (cytosol)
   Genes: k141_35_187

7. Phosphoglycerate dehydrogenase, EC 1.1.1.95
   3-Phospho-D-glycerate + NAD+ => 3-Phosphohydroxypyruvate + H+ + NADH  (cytosol)
   Genes: k141_15_87 or k141_32_18

8. Phosphoserine phosphatase (L-serine), EC 3.1.3.3
   H2O + O-Phospho-L-serine => Phosphate + L-Serine  (cytosol)
   Genes: k141_15_106

9. L-serine deaminase, EC 4.3.1.15, 4.3.1.17, 4.3.1.19
   L-Serine => Ammonium + Pyruvate  (cytosol)
   Genes: k141_33_12 or k141_35_186 or (k141_24_119 and k141_24_120) or (k141_33_11 and k141_33_12)

10. Phospho-L-serine phosphatase (periplasmic), EC 3.1.3.3
   H2O + O-Phospho-L-serine => Phosphate + L-Serine  (periplasm)
   Genes: k141_26_3

11. D-serine deaminase, EC 4.3.1.18
   D-Serine => Ammonium + Pyruvate  (cytosol)
   Genes: k141_33_12

12. L-threonine dehydrogenase, EC 1.1.1.103
   NAD+ + L-Threonine => L-2-Amino-3-oxobutanoate + H+ + NADH  (cytosol)
   Genes: k141_17_266

Genes: k141_18_18, k141_16_96, k141_35_275, k141_35_359, k141_35_187, k141_22_37, k141_15_87, k141_32_18, k141_15_106, k141_26_3, k141_33_12, k141_35_186, k141_24_119, k141_24_120, k141_33_11, k141_17_266

Subsystem: Glycine and Serine Metabolism